One subsystem of Path2Models BMID000000142633, a genome-scale metabolic model of Mannheimia haemolytica USDA-ARS-USMARC-185: 1 reaction and 4 genes.
The model assigns no subsystems; reactions are grouped by the KEGG pathway of their KEGG reaction, so a group may be only a fragment of its pathway. Arrows are two-way because the pipeline did not curate directions.

reaction | equation | compartment | EC | gene rule | PMID
Acetyl-CoA:carbon-dioxide ligase (ADP-forming) | H(+) + malonyl-CoA(5-) + ADP + phosphate <-> acetyl-CoA(4-) + ATP + bicarbonate | intracellular | 6.4.1.2 | D648_13350 or D648_24280 or D648_2620 or D648_2630 | -

Genes: D648_13350, D648_24280, D648_2620, D648_2630

Subsystem: Tetracycline biosynthesis